One subsystem of EMBL GEMs Corynebacterium ammoniagenes DSM 20306 DSM 20306 9 6, a genome-scale metabolic model of Corynebacterium ammoniagenes DSM 20306 DSM 20306 9 6: 11 reactions and 6 genes.
The model file names no subsystems; reactions are grouped by the subsystem or pathway that their identifiers have in BiGG, VMH, KEGG or MetaCyc, so a group may be only a fragment of its pathway.

- H2O + NAD+ + Propanal => 2 H+ + NADH + Propionate (n-C3:0) in the cytosol. Aldehyde dehydrogenase  propanal  NAD, encoded by WP_003846934.1 or WP_003848197.1.
- H2O + NAD+ + Aminoacetaldehyde => Glycine + H+ + NADH in the cytosol. Aldehyde dehydrogenase  aminoacetaldehyde  NAD, encoded by WP_003846934.1 or WP_003848197.1.
- H2O + NAD+ + Hexanal => 2 H+ + Hexanoate (n-C6:0) + NADH in the cytosol. Aldehyde dehydrogenase  hexanal  NAD (EC 1.2.1.3, 1.2.1.36, 1.2.1.48), encoded by WP_003846934.1 or WP_003848197.1.
- H2O + Formamide => Formate + Ammonium in the cytosol. FORAMD (EC 3.5.1.49), encoded by WP_040354827.1.
- D-Glucarate => H2O + 5 Dehydro 4 deoxy D glucarate in the cytosol. Glucarate dehydratase (EC 4.2.1.40), encoded by WP_003849771.1.
- 5 Dehydro 4 deoxy D glucarate => Pyruvate + 2 Hydroxy 3 oxopropanoate in the cytosol. 5 dehydro 4 deoxyglucarate aldolase (EC 4.1.2.20), no gene assigned.
- (R)-Glycerate + NAD+ <=> H+ + NADH + 2 Hydroxy 3 oxopropanoate in the cytosol. 2 hydroxy 3 oxopropionate reductase  NAD (EC 1.1.1, 1.1.1.60), no gene assigned.
- ATP + D Gluconate => 6-Phospho-D-gluconate + ADP + H+ in the cytosol. Gluconokinase (EC 2.7.1.12), no gene assigned.
- ATP + 2-Inosose => ADP + Dihydroxyacetone phosphate + 2 H+ + Malonate semialdehyde in the cytosol. Inositol catabolic reactions  lumped, no gene assigned.
- 2-Methylcitrate <=> Methylisocitrate in the cytosol. Methyl cis aconitase, encoded by WP_003847150.1.
- H+ + L-tartrate => CO2 + (R)-Glycerate in the cytosol. Tartrate decarboxylase (EC 4.1.1.73), encoded by WP_003846591.1.

Genes: WP_003846934.1, WP_003848197.1, WP_040354827.1, WP_003849771.1, WP_003847150.1, WP_003846591.1

Subsystem: Carbohydrates and related molecules